Organism: Rattus norvegicus
Category: Metabolic

Description:
A triglyceride (TG, triacylglycerol, TAG, or triacylglyceride) is an ester derived from glycerol and three fatty acids. Triglycerides are the main constituents of body fat in humans and other animals, as well as vegetable fat. They are also present in the blood to enable the bidirectional transference of adipose fat and blood glucose from the liver, and are a major component of human skin oils (Wikipedia). De novo biosynthesis of triglycerides is also known as the phosphatidic acid pathway, and it is mainly associated with the liver and adipose tissue. All membrane-localized enzymes are coloured dark green in the image. First, dihydroxyacetone phosphate (or glycerone phosphate) from glycolysis is used by the cytosolic enzyme glycerol-3-phosphate dehydrogenase [NAD(+)] to synthesize sn-glycerol 3-phosphate. Second, the mitochondrial outer membrane enzyme glycerol-3-phosphate acyltransferase esterifies an acyl-group to the sn-1 position of sn-glycerol 3-phosphate to form 1-acyl-sn-glycerol 3-phosphate (lysophosphatidic acid or LPA). The next three steps are localized to the endoplasmic reticulum membrane. The enzyme 1-acyl-sn-glycerol-3-phosphate acyltransferase converts LPA into phosphatidic acid (1,2-diacyl-sn-glycerol 3-phosphate) by esterifying an acyl-group to the sn-2 position of the glycerol backbone. Next, magnesium-dependent phosphatidate phosphatase catalyzes the conversion of phosphatidic acid into diacylglycerol. Last, the enzyme diacylglycerol O-acyltransferase synthesizes triacylglycerol from diacylglycerol and a fatty acyl-CoA.

Proteins:
Glycerol-3-phosphate dehydrogenase [NAD(+)] (Gpd1l, D3ZAP9); Glycerol-3-phosphate acyltransferase 2, mitochondrial (Gpat2, D3ZI76); 1-acylglycerol-3-phosphate O-acyltransferase 1; Lipin 2; Diacylglycerol O-acyltransferase 1 (Dgat1, Q9ERM3)

Metabolites:
Coenzyme A; DG(16:0/18:3(9Z,12Z,15Z)/0:0); Dihydroxyacetone phosphate; Eicosatetraenoyl-CoA; Glycerol 3-phosphate; Hydrogen Ion; LPA(16:0/0:0); NAD; NADH; PA(16:0/18:3(9Z,12Z,15Z)); Palmityl-CoA; Phosphate; TG(16:0/18:3(9Z,12Z,15Z)/20:4(8Z,11Z,14Z,17Z)); Water; alpha-Linolenoyl-CoA

Steps:
1. NADH + Dihydroxyacetone phosphate + Hydrogen Ion => NAD + Glycerol 3-phosphate; catalysed by Glycerol-3-phosphate dehydrogenase [NAD(+)], cytoplasmic (Gpd1l)
2. Palmityl-CoA + Glycerol 3-phosphate => Coenzyme A + LPA(16:0/0:0); catalysed by Glycerol-3-phosphate acyltransferase 2, mitochondrial (Gpat2)
3. Transport: LPA(16:0/0:0) [Mitochondrial Outer Membrane] => LPA(16:0/0:0) [Endoplasmic Reticulum Membrane]
4. alpha-Linolenoyl-CoA + LPA(16:0/0:0) => Coenzyme A + PA(16:0/18:3(9Z,12Z,15Z)); catalysed by 1-acylglycerol-3-phosphate O-acyltransferase 1
5. Water + PA(16:0/18:3(9Z,12Z,15Z)) => DG(16:0/18:3(9Z,12Z,15Z)/0:0) + Phosphate; catalysed by Lipin 2
6. DG(16:0/18:3(9Z,12Z,15Z)/0:0) + Eicosatetraenoyl-CoA => Coenzyme A + TG(16:0/18:3(9Z,12Z,15Z)/20:4(8Z,11Z,14Z,17Z)); catalysed by Diacylglycerol O-acyltransferase (Dgat1)

Linked pathways:
Glycolysis via Dihydroxyacetone phosphate

Pathway: De Novo Triacylglycerol Biosynthesis TG(16:0/18:3(9Z,12Z,15Z)/20:4(8Z,11Z,14Z,17Z)) (SMP0089303, PW090323)